human_cholesterol_metabolism (matthiaskoenig/hepatonet2): genome-scale metabolic model of Homo sapiens
File human_cholesterol_metabolism.xml in the GitHub repository matthiaskoenig/hepatonet2.

The model has 242 reactions, 343 metabolites and 0 genes. Metabolites by compartment: endoplasmic reticulum 172, cytosol 65, extracellular space 59, peroxisome/glyoxysome 21, mitochondria 15, lysosome 11.
The model file names no subsystems; reactions are grouped by the subsystem or pathway that their identifiers have in BiGG, VMH, KEGG or MetaCyc, so a group may be only a fragment of its pathway.

Subsystems (reactions, genes):
- Cholesterol metabolism: 229, 0
- Steroid biosynthesis: 7, 0
- Sterol Metabolism: 3, 0
- Cofactor and Prosthetic Group Biosynthesis: 2, 0
- Sterol Biosynthesis: 1, 0